# Cardiolipin Biosynthesis CL(a-13:0/a-17:0/a-17:0/i-15:0)[rac] (SMP0546016)

Organism: Bos taurus
Category: Metabolite Pathway / Metabolic
Propagated by homology from SMP0366217

## Summary
Cardiolipin (CL) is an important component of the inner mitochondrial membrane where it constitutes about 20% of the total lipid composition. It is essential for the optimal function of numerous enzymes that are involved in mitochondrial energy metabolism (Wikipedia). Cardiolipin biosynthesis occurs mainly in the mitochondria, but there also exists an alternative synthesis route for CDP-diacylglycerol that takes place in the endoplasmic reticulum. This second route may supplement this pathway. All membrane-localized enzymes are coloured dark green in the image. First, dihydroxyacetone phosphate (or glycerone phosphate) from glycolysis is used by the cytosolic enzyme glycerol-3-phosphate dehydrogenase [NAD(+)] to synthesize sn-glycerol 3-phosphate. Second, the mitochondrial outer membrane enzyme glycerol-3-phosphate acyltransferase esterifies an acyl-group to the sn-1 position of sn-glycerol 3-phosphate to form 1-acyl-sn-glycerol 3-phosphate (lysophosphatidic acid or LPA). Third, the enzyme 1-acyl-sn-glycerol-3-phosphate acyltransferase converts LPA into phosphatidic acid (PA or 1,2-diacyl-sn-glycerol 3-phosphate) by esterifying an acyl-group to the sn-2 position of the glycerol backbone. PA is then transferred to the inner mitochondrial membrane to continue cardiolipin synthesis. Fourth, magnesium-dependent phosphatidate cytidylyltransferase catalyzes the conversion of PA into CDP-diacylglycerol. Fifth, CDP-diacylglycerol--glycerol-3-phosphate 3-phosphatidyltransferase synthesizes phosphatidylglycerophosphate (PGP). Sixth, phosphatidylglycerophosphatase and protein-tyrosine phosphatase dephosphorylates PGP to form phosphatidylglycerol (PG). Last, cardiolipin synthase catalyzes the synthesis of cardiolipin by transferring a phosphatidyl group from a second CDP-diacylglycerol to PG. It requires a divalent metal cation cofactor.

## Reactions among these elements
1. Dihydroxyacetone phosphate + NADH => Glycerol 3-phosphate + NAD; enzyme: Glycerol-3-phosphate dehydrogenase [NAD(+)], cytoplasmic (GPD1)
2. Anteisotridecanoyl-CoA + Glycerol 3-phosphate => Coenzyme A + LysoPA(a-13:0/0:0); enzyme: Glycerol-3-phosphate acyltransferase
3. LysoPA(a-13:0/0:0) + Anteisoheptadecanoyl-CoA => PA(a-13:0/a-17:0) + Coenzyme A; enzyme: 1-Acyl-sn-glycerol-3-phosphate acyltransferase epsilon
4. Cytidine triphosphate + PA(a-13:0/a-17:0) => Pyrophosphate + CDP-DG(a-13:0/a-17:0); enzyme: Phosphatidate cytidylyltransferase 2
5. CDP-DG(a-13:0/a-17:0) + Glycerol 3-phosphate => PGP(a-13:0/a-17:0) + Cytidine monophosphate; enzyme: CDP-diacylglycerol--glycerol-3-phosphate 3-phosphatidyltransferase, mitochondrial

## Proteins
Glycerol-3-phosphate dehydrogenase [NAD(+)], cytoplasmic (GPD1, Q5EA88); Glycerol-3-phosphate dehydrogenase [NAD(+)], cytoplasmic (GPD1, Q2HJE6); Phosphatidate cytidylyltransferase 2 (CDS2, A0JNC1); CDP-diacylglycerol--glycerol-3-phosphate 3-phosphatidyltransferase, mitochondrial (PGS1, Q2KJ28); Glycerol-3-phosphate acyltransferase; 1-Acyl-sn-glycerol-3-phosphate acyltransferase epsilon; Phosphatidylglycerophosphatase and protein-tyrosine phosphatase 1; Cardiolipin synthase

## Genes in the diagram
GPAM, AGPAT4, PTPMT1, CRLS1

## Metabolites
Anteisoheptadecanoyl-CoA; Anteisotridecanoyl-CoA; CDP-DG(a-13:0/a-17:0); CDP-DG(a-17:0/i-15:0); Coenzyme A; Cytidine monophosphate; Cytidine triphosphate; Dihydroxyacetone phosphate; Glycerol 3-phosphate; Hydrogen Ion; LysoPA(a-13:0/0:0); NAD; NADH; PA(a-13:0/a-17:0); PG(16:0/16:0); PGP(a-13:0/a-17:0); Phosphate; Pyrophosphate; Water

## References
PMID 16305752, PMID 16276094, PMID 19393038